Cysteine Metabolism in an organism or community that the file does not name
Subsystem of 156 (SBRG/bigg_models), a genome-scale metabolic model of an organism or community that the file does not name. It holds 14 reactions and 25 genes.

1. Alanyl aminopeptidase (cys-gly) (AMPTASECG), EC 3.4.11.1, 3.4.11.2, 3.4.11.23
   H2O + Cys-Gly -> L-Cysteine + Glycine  (cytosol)
   Genes: LF82_1613 or LF82_1615 or LF82_1611 or LF82_1612

2. Cysteine Desulfhydrase (CYSDS), EC 4.4.1.1, 4.4.1.28, 4.4.1.8
   H2O + L-Cysteine -> Ammonium + Hydrogen sulfide + Pyruvate  (cytosol)
   Genes: LF82_2274 or LF82_1319

3. Cysteine synthase (CYSS), EC 2.5.1.47, 2.5.1.65
   O-Acetyl-L-serine + Hydrogen sulfide -> H+ + Acetate + L-Cysteine  (cytosol)
   Genes: LF82_0418 or LF82_0419

4. D-cysteine desulfhydrase (CYSDDS), EC 4.4.1.15
   D-Cysteine + H2O -> Pyruvate + Ammonium + Hydrogen sulfide  (cytosol)
   Genes: LF82_0454

5. L-cysteine sulfinic acid desulfurase (CYSSADS), EC 4.1.1.12, 4.4.1.1
   2 H+ + 3-Sulfino-L-alanine -> L-Alanine + sulfur dioxide  (cytosol)
   Genes: LF82_0358

6. 3-mercaptopyruvate sulfurtransferase (MCPST), EC 2.8.1.2
   Hydrogen cyanide + Mercaptopyruvate -> Pyruvate + Thiocyanate + H+  (cytosol)
   Genes: LF82_2180

7. Sulfate adenyltransferase (SADT2), EC 2.7.7.4
   H2O + GTP + Sulfate + ATP -> Diphosphate + Adenosine 5'-phosphosulfate + GDP + Phosphate  (cytosol)
   Genes: LF82_0420 and LF82_0412

8. Adenylyl-sulfate kinase (ADSK), EC 2.7.1.25
   Adenosine 5'-phosphosulfate + ATP -> H+ + 3'-Phosphoadenylyl sulfate + ADP  (cytosol)
   Genes: LF82_0411

9. Phosphoadenylyl-sulfate reductase (thioredoxin) (PAPSR), EC 1.8.4.8
   Reduced thioredoxin + 3'-Phosphoadenylyl sulfate -> Oxidized thioredoxin + Adenosine 3',5'-bisphosphate + 2 H+ + Sulfite  (cytosol)
   Genes: (LF82_0415 and LF82_2324) or (LF82_0415 and LF82_2322)

10. 3',5'-bisphosphate nucleotidase (BPNT), EC 3.1.3.7, 3.1.3.97
   Adenosine 3',5'-bisphosphate + H2O -> AMP + Phosphate  (cytosol)
   Genes: LF82_0422

11. SULRi
   3 NADPH + Sulfite + 5 H+ -> 3 H2O + Hydrogen sulfide + 3 NADP+  (cytosol)
   Genes: LF82_0416 and LF82_0417

12. Phosphoadenylyl-sulfate reductase (glutaredoxin) (PAPSR2), EC 1.8.4.8
   glutaredoxin (reduced) + 3'-Phosphoadenylyl sulfate -> Adenosine 3',5'-bisphosphate + 2 H+ + glutaredoxin (oxidized) + Sulfite  (cytosol)
   Genes: (LF82_0415 and LF82_0926) or (LF82_0415 and LF82_0927) or (LF82_0415 and LF82_0929) or (LF82_0415 and LF82_0928)

13. Serine O-acetyltransferase (SERAT), EC 2.3.1.30
   Acetyl-CoA + L-Serine <-> O-Acetyl-L-serine + CoA  (cytosol)
   Genes: LF82_0413

14. S-sulfo-L-cysteine sulfite lyase (SCYSSL)
   2 Reduced glutathione + S-Sulfo-L-cysteine -> H+ + Sulfite + Oxidized glutathione + L-Cysteine  (cytosol)

Genes: LF82_0411, LF82_1613, LF82_1615, LF82_1611, LF82_1612, LF82_0422, LF82_0454, LF82_2274, LF82_1319, LF82_0418, LF82_0419, LF82_0358, LF82_2180, LF82_0415, LF82_2324, LF82_2322, LF82_0926, LF82_0927, LF82_0929, LF82_0928, LF82_0420, LF82_0412, LF82_0413, LF82_0416, LF82_0417